Xylan Metabolism in Thermotoga maritima MSB8
Subsystem of Result_T_maritima_iTZ479 (ankueken/SCC), a genome-scale metabolic model of Thermotoga maritima MSB8. It holds 7 reactions and 7 genes.

1. alpha-glucuronidase, de-branching xylan
   H2O + Xylan (4 backbone units, 1 glcur side chain) <=> D-Glucuronate + xylotetraose  (cytosol)
   Genes: TM_0055 or TM_0434

2. exo-xylosidase
   3 H2O + xylotetraose <=> 4 D-Xylose  (cytosol)
   Genes: TM_0025 or TM_0076

3. xylose isomerase, EC 5.3.1.5
   D-Xylose <=> D-Xylulose  (cytosol)
   Genes: TM_1667

4. exo-xylosidase
   2 H2O + xylotriose <=> 3 D-Xylose  (cytosol)
   Genes: TM_0025 or TM_0076

5. exo-xylosidase
   H2O + Xylobiose <=> 2 D-Xylose  (cytosol)
   Genes: TM_0025 or TM_0076

6. xylanase (endo-acting) (extracellular)
   H2O + Xylan (12 backbone units, 3 glcur side chain) => Xylan (4 backbone units, 1 glcur side chain) + Xylan (8 backbone units, 2 glcur side chain)  (extracellular space)
   Genes: TM_0070 or TM_0061

7. xylanase (endo-acting) (extracellular)
   H2O + Xylan (8 backbone units, 2 glcur side chain) => 2 Xylan (4 backbone units, 1 glcur side chain)  (extracellular space)
   Genes: TM_0061 or TM_0070